# Lipoic acid metabolism - Chlamydia psittaci Mat116
KEGG pathway cpsa00785
Organism: Chlamydia psittaci Mat116 (Prokaryotes > Bacteria > Chlamydiota > Chlamydia)
Projected from a reference pathway through KEGG orthologs, so not all of it need apply to this organism.
Class: Metabolism > Metabolism of cofactors and vitamins

Lipoic acid biosynthesis, plants and bacteria, octanoyl-ACP => dihydrolipoyl-E2/H (module M00881, partly present)
(1) Octanoyl-[acp] => [Lipoyl-carrier protein E2]-N6-octanoyl-L-lysine. Reaction R12427. No gene is listed for this step.
(2) [Lipoyl-carrier protein E2]-N6-octanoyl-L-lysine => Enzyme N6-(dihydrolipoyl)lysine. [Lipoyl-carrier protein E2]-N6-octanoyl-L-lysine + [Fe-S] cluster scaffold protein carrying a [4Fe-4S]2+ cluster + 2 S-Adenosyl-L-methionine + 2 Reduced [2Fe-2S] ferredoxin + 8 H+ <=> Enzyme N6-(dihydrolipoyl)lysine + [Fe-S] cluster scaffold protein + 2 Hydrogen sulfide + 4 Fe2+ + 2 L-Methionine + 2 5'-Deoxyadenosine + 2 Oxidized [2Fe-2S] ferredoxin (R12423, EC 2.8.1.8). Catalysed by lipoyl synthase: AO9_04795.
(3) From the substrate of step 1: Octanoyl-[acp] => [Glycine cleavage system H]-N6-octanoyl-L-lysine. Reaction R12428. No gene is listed for this step.
(4) [Glycine cleavage system H]-N6-octanoyl-L-lysine => Dihydrolipoylprotein. [Glycine cleavage system H]-N6-octanoyl-L-lysine + [Fe-S] cluster scaffold protein carrying a [4Fe-4S]2+ cluster + 2 S-Adenosyl-L-methionine + 2 Reduced [2Fe-2S] ferredoxin + 8 H+ <=> Dihydrolipoylprotein + [Fe-S] cluster scaffold protein + 2 Hydrogen sulfide + 4 Fe2+ + 2 L-Methionine + 2 5'-Deoxyadenosine + 2 Oxidized [2Fe-2S] ferredoxin (R12424, EC 2.8.1.8). Catalysed by lipoyl synthase: AO9_04795.

Further reactions
  Pyruvate + Thiamin diphosphate => 2-(alpha-Hydroxyethyl)thiamine diphosphate. Pyruvate + Thiamin diphosphate <=> 2-(alpha-Hydroxyethyl)thiamine diphosphate + CO2 (R00014, EC 1.2.4.1). Catalysed by pyruvate dehydrogenase E1 component subunit beta: AO9_02500.
  2-(alpha-Hydroxyethyl)thiamine diphosphate + Enzyme N6-(lipoyl)lysine <=> [Dihydrolipoyllysine-residue acetyltransferase] S-acetyldihydrolipoyllysine + Thiamin diphosphate (R03270, EC 1.2.4.1). Catalysed by pyruvate dehydrogenase E1 component subunit beta: AO9_02500.
  [Dihydrolipoyllysine-residue acetyltransferase] S-acetyldihydrolipoyllysine => Acetyl-CoA + Enzyme N6-(dihydrolipoyl)lysine. Acetyl-CoA + Enzyme N6-(dihydrolipoyl)lysine <=> CoA + [Dihydrolipoyllysine-residue acetyltransferase] S-acetyldihydrolipoyllysine (R02569, EC 2.3.1.12). Catalysed by pyruvate dehydrogenase E2 component (dihydrolipoyllysine-residue acetyltransferase): AO9_02495.
  Enzyme N6-(dihydrolipoyl)lysine <=> Enzyme N6-(lipoyl)lysine. Enzyme N6-(dihydrolipoyl)lysine + NAD+ <=> Enzyme N6-(lipoyl)lysine + NADH + H+ (R07618, EC 1.8.1.4). Catalysed by dihydrolipoyl dehydrogenase: AO9_04790.
  Dihydrolipoylprotein <=> Lipoylprotein. Dihydrolipoylprotein + NAD+ <=> Lipoylprotein + NADH + H+ (R03815, EC 1.8.1.4). Catalysed by dihydrolipoyl dehydrogenase: AO9_04790.
  2-Oxoglutarate + Thiamin diphosphate => 3-Carboxy-1-hydroxypropyl-ThPP. 2-Oxoglutarate + Thiamin diphosphate <=> 3-Carboxy-1-hydroxypropyl-ThPP + CO2 (R00621, EC 1.2.4.2). Catalysed by 2-oxoglutarate dehydrogenase E1 component: sucA (AO9_02200).
  3-Carboxy-1-hydroxypropyl-ThPP + Enzyme N6-(lipoyl)lysine <=> [Dihydrolipoyllysine-residue succinyltransferase] S-succinyldihydrolipoyllysine + Thiamin diphosphate (R03316, EC 1.2.4.2). Catalysed by 2-oxoglutarate dehydrogenase E1 component: sucA.
  Links Thiamin diphosphate + 3-Methyl-2-oxobutanoic acid and 2-Methyl-1-hydroxypropyl-ThPP. 3-Methyl-2-oxobutanoic acid + Thiamin diphosphate <=> 2-Methyl-1-hydroxypropyl-ThPP + CO2 (R07599, EC 1.2.4.4). Catalysed by 2-oxoisovalerate dehydrogenase E1 component: AO9_01720.
  Links 2-Methyl-1-hydroxypropyl-ThPP + Enzyme N6-(lipoyl)lysine and Thiamin diphosphate + [Dihydrolipoyllysine-residue (2-methylpropanoyl)transferase] S-(2-methylpropanoyl)dihydrolipoyllysine. 2-Methyl-1-hydroxypropyl-ThPP + Enzyme N6-(lipoyl)lysine <=> [Dihydrolipoyllysine-residue (2-methylpropanoyl)transferase] S-(2-methylpropanoyl)dihydrolipoyllysine + Thiamin diphosphate (R07600, EC 1.2.4.4). Catalysed by 2-oxoisovalerate dehydrogenase E1 component: AO9_01720.
  Links Thiamin diphosphate + 4-Methyl-2-oxopentanoate and 3-Methyl-1-hydroxybutyl-ThPP. 4-Methyl-2-oxopentanoate + Thiamin diphosphate <=> 3-Methyl-1-hydroxybutyl-ThPP + CO2 (R07601, EC 1.2.4.4). Catalysed by 2-oxoisovalerate dehydrogenase E1 component: AO9_01720.
  Links 3-Methyl-1-hydroxybutyl-ThPP + Enzyme N6-(lipoyl)lysine and Thiamin diphosphate + [Dihydrolipoyllysine-residue (2-methylpropanoyl)transferase] S-(3-methylbutanoyl)dihydrolipoyllysine. 3-Methyl-1-hydroxybutyl-ThPP + Enzyme N6-(lipoyl)lysine <=> [Dihydrolipoyllysine-residue (2-methylpropanoyl)transferase] S-(3-methylbutanoyl)dihydrolipoyllysine + Thiamin diphosphate (R07602, EC 1.2.4.4). Catalysed by 2-oxoisovalerate dehydrogenase E1 component: AO9_01720.
  Links Thiamin diphosphate + (S)-3-Methyl-2-oxopentanoic acid and 2-Methyl-1-hydroxybutyl-ThPP. (S)-3-Methyl-2-oxopentanoic acid + Thiamin diphosphate <=> 2-Methyl-1-hydroxybutyl-ThPP + CO2 (R07603, EC 1.2.4.4). Catalysed by 2-oxoisovalerate dehydrogenase E1 component: AO9_01720.
  Links 2-Methyl-1-hydroxybutyl-ThPP + Enzyme N6-(lipoyl)lysine and Thiamin diphosphate + [Dihydrolipoyllysine-residue (2-methylpropanoyl)transferase] S-(2-methylbutanoyl)dihydrolipoyllysine. 2-Methyl-1-hydroxybutyl-ThPP + Enzyme N6-(lipoyl)lysine <=> [Dihydrolipoyllysine-residue (2-methylpropanoyl)transferase] S-(2-methylbutanoyl)dihydrolipoyllysine + Thiamin diphosphate (R07604, EC 1.2.4.4). Catalysed by 2-oxoisovalerate dehydrogenase E1 component: AO9_01720.
  (R)-Lipoate => Lipoyl-AMP. ATP + (R)-Lipoate <=> Diphosphate + Lipoyl-AMP (R07770, EC 6.3.1.20). Catalysed by lipoate---protein ligase: AO9_01865.
  Octanoic acid => [Lipoyl-carrier protein E2]-N6-octanoyl-L-lysine. ATP + Octanoic acid + Lipoyl-carrier protein E2 <=> [Lipoyl-carrier protein E2]-N6-octanoyl-L-lysine + AMP + Diphosphate (R12429, EC 6.3.1.20). Catalysed by lipoate---protein ligase: AO9_01865.
  (R)-Lipoate => Lipoylprotein. ATP + (R)-Lipoate + Glycine cleavage system H <=> Lipoylprotein + AMP + Diphosphate (R12433, EC 6.3.1.20). Catalysed by lipoate---protein ligase: AO9_01865.
  Dihydrolipoate => Dihydrolipoyl-AMP. ATP + Dihydrolipoate <=> Dihydrolipoyl-AMP + Diphosphate (R12434). Catalysed by lipoate---protein ligase: AO9_01865.
  (R)-Lipoate => Enzyme N6-(lipoyl)lysine. ATP + (R)-Lipoate + Lipoyl-carrier protein E2 <=> Enzyme N6-(lipoyl)lysine + AMP + Diphosphate (R12449, EC 6.3.1.20). Catalysed by lipoate---protein ligase: AO9_01865.

Other genes on the map
  AO9_01880: glycine cleavage system H protein [K02437]
